tmpcompute (MatheusAmorim7/archivesforfastcore): Transport, Mitochondrial
Organism: an organism or community that the file does not name
25 reactions.
The model file names no subsystems; reactions are grouped by the subsystem or pathway that their identifiers have in BiGG, VMH, KEGG or MetaCyc, so a group may be only a fragment of its pathway.

1. Mitochondrial Carrier (MC) TCDB:2.A.29.21.1 (r0801)
   GTP(m) [mito] + GDP(c) [cyto] => GTP(c) [cyto] + GDP(m) [mito]

2. Mitochondrial Carrier (MC) TCDB:2.A.29.2.7 (r0885)
   GSH(c) [cyto] + Pi(m) [mito] <=> GSH(m) [mito] + Pi(c) [cyto]

3. Mitochondrial Carrier (MC) TCDB:2.A.29.2.7 (r2419)
   AKG(c) [cyto] + Pi(m) [mito] <=> AKG(m) [mito] + Pi(c) [cyto]

4. Mitochondrial Carrier (MC) TCDB:2.A.29.2.7 (r2420)
   Oxalate(c) [cyto] + Pi(m) [mito] <=> Oxalate(m) [mito] + Pi(c) [cyto]

5. Mitochondrial Carrier (MC) TCDB:2.A.29.7.2 (r2374)
   Citrate(m) [mito] + Oxalate(c) [cyto] <=> Citrate(c) [cyto] + Oxalate(m) [mito]

6. Mitochondrial Carrier (MC) TCDB:2.A.29.7.2 (r2381)
   Citrate(m) [mito] + H+(PG)(m) [mito] + AKG(c) [cyto] <=> Citrate(c) [cyto] + H+(PG)(c) [cyto] + AKG(m) [mito]

7. Mitochondrial Carrier (MC) TCDB:2.A.29.7.2 (r2385)
   Isocitrate(m) [mito] + H+(PG)(m) [mito] + AKG(c) [cyto] <=> Isocitrate(c) [cyto] + H+(PG)(c) [cyto] + AKG(m) [mito]

8. Mitochondrial Carrier (MC) TCDB:2.A.29.2.1 (r2520)
   GSH(c) [cyto] + AKG(m) [mito] <=> GSH(m) [mito] + AKG(c) [cyto]

9. TCDB:2.A.1.13.5 TCDB:2.A.1.13.1 (r1454)
   2-Oxobutyrate(c) [cyto] + H+(PG)(m) [mito] <=> 2-Oxobutyrate(m) [mito] + H+(PG)(c) [cyto]

10. Transport reaction (r1456)
   Phenylalanine(m) [mito] + H+(PG)(c) [cyto] => Phenylalanine(c) [cyto] + H+(PG)(m) [mito]

11. Mitochondrial Carrier (MC) TCDB:2.A.29.7.2 (r2391)
   cis-Aconitate(m) [mito] + H+(PG)(m) [mito] + Malate(c) [cyto] <=> cis-Aconitate(c) [cyto] + H+(PG)(c) [cyto] + Malate(m) [mito]

12. Mitochondrial Carrier (MC) TCDB:2.A.29.19.1 (r2398)
   Lysine(c) [cyto] + Citrulline(m) [mito] + H+(PG)(m) [mito] <=> Lysine(m) [mito] + Citrulline(c) [cyto] + H+(PG)(c) [cyto]

13. Mitochondrial Carrier (MC) TCDB:2.A.29.7.2 (r2394)
   cis-Aconitate(m) [mito] + PEP(c) [cyto] <=> cis-Aconitate(c) [cyto] + PEP(m) [mito]

14. Mitochondrial Carrier (MC) TCDB:2.A.29.7.2 (r2376)
   Isocitrate(m) [mito] + Oxalate(c) [cyto] <=> Isocitrate(c) [cyto] + Oxalate(m) [mito]

15. Facilitated diffusion (r0911)
   Proline(c) [cyto] + Glutamate(m) [mito] <=> Proline(m) [mito] + Glutamate(c) [cyto]

16. Postulated transport reaction (r0926)
   3PG(m) [mito] => 3PG(c) [cyto]

17. Free diffusion (r0941)
   HCO3-(c) [cyto] <=> HCO3-(m) [mito]

18. Biosynthesis of Steroids Enzyme Catalyzed (r1146)
   4alpha-Methylzymosterol(r) + 2 H2O(r) <=> Zymosterol(r) + CO2(r)  (golErMi)

19. Active transport (r1464)
   Pyruvate(m) [mito] + Acetoacetate(c) [cyto] <=> Pyruvate(c) [cyto] + Acetoacetate(m) [mito]

20. Postulated transport reaction (r1467)
   Oleoyl-CoA(c) [cyto] <=> Oleoyl-CoA(m) [mito]

21. Postulated transport reaction (r1468)
   palmitoleoyl-CoA(c) [cyto] <=> palmitoleoyl-CoA(m) [mito]

22. Postulated transport reaction (r2539)
   2-Aminoadipate_6-semialdehyde(c) [cyto] + L-2-Aminoadipate(m) [mito] <=> 2-Aminoadipate_6-semialdehyde(m) [mito] + L-2-Aminoadipate(c) [cyto]

23. Facilitated Diffusion (r1005)
   L-Carnitine(c) [cyto] + Malonyl-Carnitin(m) [mito] <=> L-Carnitine(m) [mito] + Malonyl-Carnitin(c) [cyto]

24. Mitochondrial Carrier (Mc) Tcdb:2.A.29.8.3 (r2434)
   L-Carnitine(m) [mito] + L-Octanoylcarnitine(c) [cyto] => L-Carnitine(c) [cyto] + L-Octanoylcarnitine(m) [mito]

25. Facilitated diffusion (r1008)
   L-Carnitine(c) [cyto] + Arachidonyl-Carnitine(p) [peroxy] => L-Carnitine(p) [peroxy] + Arachidonyl-Carnitine(c) [cyto]